GCA_000828055.2 (dienerlab/2026_strain_course): aminopropanol phosphate biosynthesis II
Organism: an organism or community that the file does not name
3 reactions and 7 genes.

reaction | equation | compartment | EC | gene rule | PMID
L-Threonine:NAD+ oxidoreductase | NAD + L-Threonine => H+ + NADH + L-2-Amino-acetoacetate | cytosol | 1.1.1.103 | CP010523_2_1325 or CP010523_2_149 or CP010523_2_5005 or CP010523_2_615 or CP010523_2_944 | -
L-2-amino-3-oxobutanoate decarboxylation (spontaneous) | H+ + L-2-Amino-acetoacetate => CO2 + Aminoacetone | cytosol | - | - | -
(R)-1-Aminopropan-2-ol:NAD+ oxidoreductase | NAD + 1-Aminopropan-2-ol <=> H+ + NADH + Aminoacetone | cytosol | 1.1.1.75 | CP010523_2_4973 or CP010523_2_611 | -

Genes: CP010523_2_1325, CP010523_2_149, CP010523_2_5005, CP010523_2_615, CP010523_2_944, CP010523_2_4973, CP010523_2_611